Chondroitin sulfate degradation in Mus musculus
Subsystem of Mus musculus (SchroederLabWSU/ecMMU1868-TPS), a genome-scale metabolic model of Mus musculus. It holds 78 reactions and 10 genes.

1. Chondroitin sulfate A proteoglycan protease, lysosome (endosome)
   Chondroitin Sulfate A (GalNac4S-Glca) Proteoglycan [lysosome] + Water [lysosome] + 0.910841 prot_standard [cytoplasm] => Protein-Linked Serine Residue (Glycosaminoglycan Attachment Site) [lysosome] + Chondroitin Sulfate A (GalNac4S-Glca), Free Chain [lysosome]

2. Beta-N-acetylhexosaminidase A, lysosomal
   Chondroitin Sulfate A (GalNac4S-Glca), Free Chain [lysosome] + 2 Water [lysosome] + 6.32164 prot_Q3THQ0 [cytoplasm] => N-Acetyl-D-Galactosamine [lysosome] + Chondroitin Sulfate A (GalNac4S-Glca), Degradation Product 2 [lysosome] + Proton [lysosome] + Sulfate [lysosome]
   Genes: Hexa

3. Beta-glucuronidase, lysosomal
   Chondroitin Sulfate A (GalNac4S-Glca), Degradation Product 2 [lysosome] + Water [lysosome] + 0.103049 prot_P12265 [cytoplasm] => Chondroitin Sulfate A (GalNac4S-Glca), Degradation Product 3 [lysosome] + D-Glucuronate [lysosome]
   Genes: Gusb

4. N-acetylgalactosamine-4-sulfatase, lysosomal
   Chondroitin Sulfate A (GalNac4S-Glca), Degradation Product 3 [lysosome] + Water [lysosome] + 1.43144 prot_B2RWQ7 [cytoplasm] => Chondroitin Sulfate A (GalNac4S-Glca), Degradation Product 4 [lysosome] + Proton [lysosome] + Sulfate [lysosome]
   Genes: Arsb

5. Beta-N-acetylhexosaminidase, lysosomal
   Chondroitin Sulfate A (GalNac4S-Glca), Degradation Product 4 [lysosome] + Water [lysosome] + 6.32164 prot_Q3THQ0 [cytoplasm] + 6.38221 prot_Q3TXR9 [cytoplasm] => N-Acetyl-D-Galactosamine [lysosome] + Chondroitin Sulfate A (GalNac4S-Glca), Degradation Product 5 [lysosome]
   Genes: Hexa and Hexb

6. Degradation of proteoglycan linkage region, lysosomal
   Chondroitin Sulfate A (GalNac4S-Glca), Degradation Product 5 [lysosome] + 4 Water [lysosome] + 0.910841 prot_standard [cytoplasm] => 2 D-Galactose [lysosome] + D-Glucuronate [lysosome] + Proton [lysosome] + Sulfate [lysosome] + Aldehydo-D-Xylose [lysosome]

7. N-acetylgalactosamine-4-sulfatase, lysosomal (reversible)
   Chondroitin Sulfate A (GalNac4S-Glca), Degradation Product 1 [lysosome] + Proton [lysosome] + 1.43144 prot_B2RWQ7 [cytoplasm] + Sulfate [lysosome] => Chondroitin Sulfate A (GalNac4S-Glca), Free Chain [lysosome] + Water [lysosome]
   Genes: Arsb

8. Beta-N-acetylhexosaminidase A, lysosomal
   Chondroitin Sulfate A (GalNac4S-Glca), Free Chain [lysosome] + 2 Water [lysosome] + 6.32164 prot_Q3THQ0 [cytoplasm] + 6.38221 prot_Q3TXR9 [cytoplasm] => N-Acetyl-D-Galactosamine [lysosome] + Chondroitin Sulfate A (GalNac4S-Glca), Degradation Product 2 [lysosome] + Proton [lysosome] + Sulfate [lysosome]
   Genes: Hexa and Hexb

9. N-acetylgalactosamine-4-sulfatase, lysosomal (reversible)
   Chondroitin Sulfate A (GalNac4S-Glca), Degradation Product 4 [lysosome] + Proton [lysosome] + 1.43144 prot_B2RWQ7 [cytoplasm] + Sulfate [lysosome] => Chondroitin Sulfate A (GalNac4S-Glca), Degradation Product 3 [lysosome] + Water [lysosome]
   Genes: Arsb

10. N-acetylgalactosamine-4-sulfatase, lysosomal (reversible)
   Chondroitin Sulfate B / Dermatan Sulfate (Idoa2S-GalNac4S), Degradation Product 1 [lysosome] + Proton [lysosome] + 1.43144 prot_B2RWQ7 [cytoplasm] + Sulfate [lysosome] => Chondroitin Sulfate B / Dermatan Sulfate (Idoa2S-GalNac4S), Free Chain [lysosome] + Water [lysosome]
   Genes: Arsb

11. Beta-N-acetylhexosaminidase A, lysosomal
   Chondroitin Sulfate B / Dermatan Sulfate (Idoa2S-GalNac4S), Free Chain [lysosome] + 2 Water [lysosome] + 6.32164 prot_Q3THQ0 [cytoplasm] => N-Acetyl-D-Galactosamine [lysosome] + Chondroitin Sulfate B / Dermatan Sulfate (Idoa2S-GalNac4S), Degradation Product 2 [lysosome] + Proton [lysosome] + Sulfate [lysosome]
   Genes: Hexa

12. Iduronate-2-sulfatase, lysosomal
   Chondroitin Sulfate B / Dermatan Sulfate (Idoa2S-GalNac4S), Degradation Product 2 [lysosome] + Water [lysosome] + 0.799958 prot_F6X9C5 [cytoplasm] => Chondroitin Sulfate B / Dermatan Sulfate (Idoa2S-GalNac4S), Degradation Product 3 [lysosome] + Proton [lysosome] + Sulfate [lysosome]
   Genes: Ids

13. Alpha-L-iduronidase, lysosomal
   Chondroitin Sulfate B / Dermatan Sulfate (Idoa2S-GalNac4S), Degradation Product 3 [lysosome] + Water [lysosome] + 23.8467 prot_P48441 [cytoplasm] => Chondroitin Sulfate A (GalNac4S-Glca), Degradation Product 3 [lysosome] + L-Iduronate [lysosome]
   Genes: Idua

14. N-acetylgalactosamine-4-sulfatase, lysosomal (reversible)
   Chondroitin Sulfate E (GalNac4,6Dis-Glca), Degradation Product 1 [lysosome] + Proton [lysosome] + 1.43144 prot_B2RWQ7 [cytoplasm] + Sulfate [lysosome] => Chondroitin Sulfate E (GalNac4,6Dis-Glca), Free Chain [lysosome] + Water [lysosome]
   Genes: Arsb

15. Beta-N-acetylhexosaminidase A, lysosomal
   Chondroitin Sulfate E (GalNac4,6Dis-Glca), Free Chain [lysosome] + 3 Water [lysosome] + 6.32164 prot_Q3THQ0 [cytoplasm] => N-Acetyl-D-Galactosamine [lysosome] + Chondroitin Sulfate E (GalNac4,6Dis-Glca), Degradation Product 3 [lysosome] + 2 Proton [lysosome] + 2 Sulfate [lysosome]
   Genes: Hexa

16. Beta-glucuronidase, lysosomal
   Chondroitin Sulfate E (GalNac4,6Dis-Glca), Degradation Product 3 [lysosome] + Water [lysosome] + 0.103049 prot_P12265 [cytoplasm] => Chondroitin Sulfate E (GalNac4,6Dis-Glca), Degradation Product 4 [lysosome] + D-Glucuronate [lysosome]
   Genes: Gusb

17. Beta-N-acetylhexosaminidase A, lysosomal
   Chondroitin Sulfate E (GalNac4,6Dis-Glca), Degradation Product 4 [lysosome] + 3 Water [lysosome] + 6.32164 prot_Q3THQ0 [cytoplasm] => N-Acetyl-D-Galactosamine [lysosome] + Chondroitin Sulfate E (GalNac4,6Dis-Glca), Degradation Product 7 [lysosome] + 2 Proton [lysosome] + 2 Sulfate [lysosome]
   Genes: Hexa

18. Degradation of proteoglycan linkage region, lysosomal
   Chondroitin Sulfate E (GalNac4,6Dis-Glca), Degradation Product 7 [lysosome] + 5 Water [lysosome] + 0.910841 prot_standard [cytoplasm] => 2 D-Galactose [lysosome] + D-Glucuronate [lysosome] + 2 Proton [lysosome] + 2 Sulfate [lysosome] + Aldehydo-D-Xylose [lysosome]

19. N-acetylgalactosamine-4-sulfatase, lysosomal (reversible)
   Chondroitin Sulfate E (GalNac4,6Dis-Glca), Degradation Product 5 [lysosome] + Proton [lysosome] + 1.43144 prot_B2RWQ7 [cytoplasm] + Sulfate [lysosome] => Chondroitin Sulfate E (GalNac4,6Dis-Glca), Degradation Product 4 [lysosome] + Water [lysosome]
   Genes: Arsb

20. Beta-N-acetylhexosaminidase A, lysosomal
   Chondroitin Sulfate E (GalNac4,6Dis-Glca), Degradation Product 4 [lysosome] + 3 Water [lysosome] + 6.32164 prot_Q3THQ0 [cytoplasm] + 6.38221 prot_Q3TXR9 [cytoplasm] => N-Acetyl-D-Galactosamine [lysosome] + Chondroitin Sulfate E (GalNac4,6Dis-Glca), Degradation Product 7 [lysosome] + 2 Proton [lysosome] + 2 Sulfate [lysosome]
   Genes: Hexa and Hexb

21. N-acetylgalactosamine-6-sulfatase, lysosomal (reversible)
   Chondroitin Sulfate C (GalNac6S-Glca), Degradation Product 1 [lysosome] + Proton [lysosome] + 0.00373726 prot_A2A5J8 [cytoplasm] + 0.00697039 prot_O35657 [cytoplasm] + 0.0114302 prot_Q3TAW7 [cytoplasm] + 0.00901535 prot_Q571E4 [cytoplasm] + Sulfate [lysosome] => Chondroitin Sulfate C (GalNac6S-Glca), Free Chain [lysosome] + Water [lysosome]
   Genes: Ctsa and Glb1 and Galns and Neu1

22. Beta-N-acetylhexosaminidase A, lysosomal
   Chondroitin Sulfate C (GalNac6S-Glca), Free Chain [lysosome] + 2 Water [lysosome] + 6.32164 prot_Q3THQ0 [cytoplasm] => N-Acetyl-D-Galactosamine [lysosome] + Chondroitin Sulfate C (GalNac6S-Glca), Degradation Product 2 [lysosome] + Proton [lysosome] + Sulfate [lysosome]
   Genes: Hexa

23. Beta-glucuronidase, lysosomal
   Chondroitin Sulfate C (GalNac6S-Glca), Degradation Product 2 [lysosome] + Water [lysosome] + 0.103049 prot_P12265 [cytoplasm] => Chondroitin Sulfate C (GalNac6S-Glca), Degradation Product 3 [lysosome] + D-Glucuronate [lysosome]
   Genes: Gusb

24. Beta-N-acetylhexosaminidase A, lysosomal
   Chondroitin Sulfate C (GalNac6S-Glca), Degradation Product 3 [lysosome] + 2 Water [lysosome] + 6.32164 prot_Q3THQ0 [cytoplasm] => N-Acetyl-D-Galactosamine [lysosome] + Chondroitin Sulfate C (GalNac6S-Glca), Degradation Product 5 [lysosome] + Proton [lysosome] + Sulfate [lysosome]
   Genes: Hexa

25. Degradation of proteoglycan linkage region, lysosomal
   Chondroitin Sulfate C (GalNac6S-Glca), Degradation Product 5 [lysosome] + 4 Water [lysosome] + 0.910841 prot_standard [cytoplasm] => 2 D-Galactose [lysosome] + D-Glucuronate [lysosome] + Proton [lysosome] + Sulfate [lysosome] + Aldehydo-D-Xylose [lysosome]

26. N-acetylgalactosamine-6-sulfatase, lysosomal (reversible)
   Chondroitin Sulfate C (GalNac6S-Glca), Degradation Product 4 [lysosome] + Proton [lysosome] + 0.00373726 prot_A2A5J8 [cytoplasm] + 0.00697039 prot_O35657 [cytoplasm] + 0.0114302 prot_Q3TAW7 [cytoplasm] + 0.00901535 prot_Q571E4 [cytoplasm] + Sulfate [lysosome] => Chondroitin Sulfate C (GalNac6S-Glca), Degradation Product 3 [lysosome] + Water [lysosome]
   Genes: Ctsa and Glb1 and Galns and Neu1

27. Beta-N-acetylhexosaminidase A, lysosomal
   Chondroitin Sulfate C (GalNac6S-Glca), Degradation Product 3 [lysosome] + 2 Water [lysosome] + 6.32164 prot_Q3THQ0 [cytoplasm] + 6.38221 prot_Q3TXR9 [cytoplasm] => N-Acetyl-D-Galactosamine [lysosome] + Chondroitin Sulfate C (GalNac6S-Glca), Degradation Product 5 [lysosome] + Proton [lysosome] + Sulfate [lysosome]
   Genes: Hexa and Hexb

28. N-acetylgalactosamine-6-sulfatase, lysosomal (reversible)
   Chondroitin Sulfate D (GlcNac6S-Glca2S), Degradation Product 1 [lysosome] + Proton [lysosome] + 0.00373726 prot_A2A5J8 [cytoplasm] + 0.00697039 prot_O35657 [cytoplasm] + 0.0114302 prot_Q3TAW7 [cytoplasm] + 0.00901535 prot_Q571E4 [cytoplasm] + Sulfate [lysosome] => Chondroitin Sulfate D (GlcNac6S-Glca2S), Free Chain [lysosome] + Water [lysosome]
   Genes: Ctsa and Glb1 and Galns and Neu1

29. Beta-N-acetylhexosaminidase A, lysosomal
   Chondroitin Sulfate D (GlcNac6S-Glca2S), Free Chain [lysosome] + 2 Water [lysosome] + 6.32164 prot_Q3THQ0 [cytoplasm] => N-Acetyl-D-Galactosamine [lysosome] + Chondroitin Sulfate D (GlcNac6S-Glca2S), Degradation Product 2 [lysosome] + Proton [lysosome] + Sulfate [lysosome]
   Genes: Hexa

30. Glucuronate-2-sulfatase, lysosomal
   Chondroitin Sulfate D (GlcNac6S-Glca2S), Degradation Product 2 [lysosome] + Water [lysosome] + 0.910841 prot_standard [cytoplasm] => Chondroitin Sulfate D (GlcNac6S-Glca2S), Degradation Product 3 [lysosome] + Proton [lysosome] + Sulfate [lysosome]

31. Beta-glucuronidase, lysosomal
   Chondroitin Sulfate D (GlcNac6S-Glca2S), Degradation Product 3 [lysosome] + Water [lysosome] + 0.103049 prot_P12265 [cytoplasm] => Chondroitin Sulfate D (GlcNac6S-Glca2S), Degradation Product 4 [lysosome] + D-Glucuronate [lysosome]
   Genes: Gusb

32. Beta-N-acetylhexosaminidase A, lysosomal
   Chondroitin Sulfate D (GlcNac6S-Glca2S), Degradation Product 4 [lysosome] + 2 Water [lysosome] + 6.32164 prot_Q3THQ0 [cytoplasm] => N-Acetyl-D-Galactosamine [lysosome] + Chondroitin Sulfate D (GlcNac6S-Glca2S), Degradation Product 6 [lysosome] + Proton [lysosome] + Sulfate [lysosome]
   Genes: Hexa

33. Glucuronate-2-sulfatase, lysosomal
   Chondroitin Sulfate D (GlcNac6S-Glca2S), Degradation Product 6 [lysosome] + Water [lysosome] + 0.910841 prot_standard [cytoplasm] => Chondroitin Sulfate C (GalNac6S-Glca), Degradation Product 5 [lysosome] + Proton [lysosome] + Sulfate [lysosome]

34. N-acetylgalactosamine-6-sulfatase, lysosomal (reversible)
   Chondroitin Sulfate D (GlcNac6S-Glca2S), Degradation Product 5 [lysosome] + Proton [lysosome] + 0.00373726 prot_A2A5J8 [cytoplasm] + 0.00697039 prot_O35657 [cytoplasm] + 0.0114302 prot_Q3TAW7 [cytoplasm] + 0.00901535 prot_Q571E4 [cytoplasm] + Sulfate [lysosome] => Chondroitin Sulfate D (GlcNac6S-Glca2S), Degradation Product 4 [lysosome] + Water [lysosome]
   Genes: Ctsa and Glb1 and Galns and Neu1

35. Beta-N-acetylhexosaminidase A, lysosomal
   Chondroitin Sulfate D (GlcNac6S-Glca2S), Degradation Product 4 [lysosome] + 2 Water [lysosome] + 6.32164 prot_Q3THQ0 [cytoplasm] + 6.38221 prot_Q3TXR9 [cytoplasm] => N-Acetyl-D-Galactosamine [lysosome] + Chondroitin Sulfate D (GlcNac6S-Glca2S), Degradation Product 6 [lysosome] + Proton [lysosome] + Sulfate [lysosome]
   Genes: Hexa and Hexb

36. N-acetylgalactosamine-6-sulfatase, lysosomal (reversible)
   Chondroitin Sulfate E (GalNac4,6Dis-Glca), Degradation Product 2 [lysosome] + Proton [lysosome] + 0.00373726 prot_A2A5J8 [cytoplasm] + 0.00697039 prot_O35657 [cytoplasm] + 0.0114302 prot_Q3TAW7 [cytoplasm] + 0.00901535 prot_Q571E4 [cytoplasm] + Sulfate [lysosome] => Chondroitin Sulfate E (GalNac4,6Dis-Glca), Degradation Product 1 [lysosome] + Water [lysosome]
   Genes: Ctsa and Glb1 and Galns and Neu1

37. N-acetylgalactosamine-6-sulfatase, lysosomal
   Chondroitin Sulfate E (GalNac4,6Dis-Glca), Degradation Product 1 [lysosome] + Water [lysosome] + 0.00373726 prot_A2A5J8 [cytoplasm] + 0.00697039 prot_O35657 [cytoplasm] + 0.0114302 prot_Q3TAW7 [cytoplasm] + 0.00901535 prot_Q571E4 [cytoplasm] => Chondroitin Sulfate E (GalNac4,6Dis-Glca), Degradation Product 2 [lysosome] + Proton [lysosome] + Sulfate [lysosome]
   Genes: Ctsa and Glb1 and Galns and Neu1

38. Beta-N-acetylhexosaminidase, lysosomal
   Chondroitin Sulfate E (GalNac4,6Dis-Glca), Degradation Product 2 [lysosome] + Water [lysosome] + 6.32164 prot_Q3THQ0 [cytoplasm] + 6.38221 prot_Q3TXR9 [cytoplasm] => N-Acetyl-D-Galactosamine [lysosome] + Chondroitin Sulfate E (GalNac4,6Dis-Glca), Degradation Product 3 [lysosome]
   Genes: Hexa and Hexb

39. Beta-N-acetylhexosaminidase, lysosomal
   Chondroitin Sulfate E (GalNac4,6Dis-Glca), Degradation Product 2 [lysosome] + Water [lysosome] + 6.32164 prot_Q3THQ0 [cytoplasm] => N-Acetyl-D-Galactosamine [lysosome] + Chondroitin Sulfate E (GalNac4,6Dis-Glca), Degradation Product 3 [lysosome]
   Genes: Hexa

40. Beta-N-acetylhexosaminidase, lysosomal
   Chondroitin Sulfate E (GalNac4,6Dis-Glca), Degradation Product 2 [lysosome] + Water [lysosome] + 6.38221 prot_Q3TXR9 [cytoplasm] => N-Acetyl-D-Galactosamine [lysosome] + Chondroitin Sulfate E (GalNac4,6Dis-Glca), Degradation Product 3 [lysosome]
   Genes: Hexb

41. N-acetylgalactosamine-6-sulfatase, lysosomal (reversible)
   Chondroitin Sulfate E (GalNac4,6Dis-Glca), Degradation Product 6 [lysosome] + Proton [lysosome] + 0.00373726 prot_A2A5J8 [cytoplasm] + 0.00697039 prot_O35657 [cytoplasm] + 0.0114302 prot_Q3TAW7 [cytoplasm] + 0.00901535 prot_Q571E4 [cytoplasm] + Sulfate [lysosome] => Chondroitin Sulfate E (GalNac4,6Dis-Glca), Degradation Product 5 [lysosome] + Water [lysosome]
   Genes: Ctsa and Glb1 and Galns and Neu1

42. N-acetylgalactosamine-6-sulfatase, lysosomal
   Chondroitin Sulfate E (GalNac4,6Dis-Glca), Degradation Product 5 [lysosome] + Water [lysosome] + 0.00373726 prot_A2A5J8 [cytoplasm] + 0.00697039 prot_O35657 [cytoplasm] + 0.0114302 prot_Q3TAW7 [cytoplasm] + 0.00901535 prot_Q571E4 [cytoplasm] => Chondroitin Sulfate E (GalNac4,6Dis-Glca), Degradation Product 6 [lysosome] + Proton [lysosome] + Sulfate [lysosome]
   Genes: Ctsa and Glb1 and Galns and Neu1

43. Beta-N-acetylhexosaminidase, lysosomal
   Chondroitin Sulfate E (GalNac4,6Dis-Glca), Degradation Product 6 [lysosome] + Water [lysosome] + 6.32164 prot_Q3THQ0 [cytoplasm] + 6.38221 prot_Q3TXR9 [cytoplasm] => N-Acetyl-D-Galactosamine [lysosome] + Chondroitin Sulfate E (GalNac4,6Dis-Glca), Degradation Product 7 [lysosome]
   Genes: Hexa and Hexb

44. Beta-N-acetylhexosaminidase, lysosomal
   Chondroitin Sulfate E (GalNac4,6Dis-Glca), Degradation Product 6 [lysosome] + Water [lysosome] + 6.32164 prot_Q3THQ0 [cytoplasm] => N-Acetyl-D-Galactosamine [lysosome] + Chondroitin Sulfate E (GalNac4,6Dis-Glca), Degradation Product 7 [lysosome]
   Genes: Hexa

45. Beta-N-acetylhexosaminidase, lysosomal
   Chondroitin Sulfate E (GalNac4,6Dis-Glca), Degradation Product 6 [lysosome] + Water [lysosome] + 6.38221 prot_Q3TXR9 [cytoplasm] => N-Acetyl-D-Galactosamine [lysosome] + Chondroitin Sulfate E (GalNac4,6Dis-Glca), Degradation Product 7 [lysosome]
   Genes: Hexb

46. N-acetylgalactosamine-6-sulfatase, lysosomal
   Chondroitin Sulfate D (GlcNac6S-Glca2S), Degradation Product 4 [lysosome] + Water [lysosome] + 0.00373726 prot_A2A5J8 [cytoplasm] + 0.00697039 prot_O35657 [cytoplasm] + 0.0114302 prot_Q3TAW7 [cytoplasm] + 0.00901535 prot_Q571E4 [cytoplasm] => Chondroitin Sulfate D (GlcNac6S-Glca2S), Degradation Product 5 [lysosome] + Proton [lysosome] + Sulfate [lysosome]
   Genes: Ctsa and Glb1 and Galns and Neu1

47. Beta-N-acetylhexosaminidase, lysosomal
   Chondroitin Sulfate D (GlcNac6S-Glca2S), Degradation Product 5 [lysosome] + Water [lysosome] + 6.32164 prot_Q3THQ0 [cytoplasm] + 6.38221 prot_Q3TXR9 [cytoplasm] => N-Acetyl-D-Galactosamine [lysosome] + Chondroitin Sulfate D (GlcNac6S-Glca2S), Degradation Product 6 [lysosome]
   Genes: Hexa and Hexb

48. Beta-N-acetylhexosaminidase, lysosomal
   Chondroitin Sulfate D (GlcNac6S-Glca2S), Degradation Product 5 [lysosome] + Water [lysosome] + 6.32164 prot_Q3THQ0 [cytoplasm] => N-Acetyl-D-Galactosamine [lysosome] + Chondroitin Sulfate D (GlcNac6S-Glca2S), Degradation Product 6 [lysosome]
   Genes: Hexa

49. Beta-N-acetylhexosaminidase, lysosomal
   Chondroitin Sulfate D (GlcNac6S-Glca2S), Degradation Product 5 [lysosome] + Water [lysosome] + 6.38221 prot_Q3TXR9 [cytoplasm] => N-Acetyl-D-Galactosamine [lysosome] + Chondroitin Sulfate D (GlcNac6S-Glca2S), Degradation Product 6 [lysosome]
   Genes: Hexb

50. Beta-N-acetylhexosaminidase A, lysosomal
   Chondroitin Sulfate D (GlcNac6S-Glca2S), Free Chain [lysosome] + 2 Water [lysosome] + 6.32164 prot_Q3THQ0 [cytoplasm] + 6.38221 prot_Q3TXR9 [cytoplasm] => N-Acetyl-D-Galactosamine [lysosome] + Chondroitin Sulfate D (GlcNac6S-Glca2S), Degradation Product 2 [lysosome] + Proton [lysosome] + Sulfate [lysosome]
   Genes: Hexa and Hexb

51. N-acetylgalactosamine-6-sulfatase, lysosomal
   Chondroitin Sulfate D (GlcNac6S-Glca2S), Free Chain [lysosome] + Water [lysosome] + 0.00373726 prot_A2A5J8 [cytoplasm] + 0.00697039 prot_O35657 [cytoplasm] + 0.0114302 prot_Q3TAW7 [cytoplasm] + 0.00901535 prot_Q571E4 [cytoplasm] => Chondroitin Sulfate D (GlcNac6S-Glca2S), Degradation Product 1 [lysosome] + Proton [lysosome] + Sulfate [lysosome]
   Genes: Ctsa and Glb1 and Galns and Neu1

52. Beta-N-acetylhexosaminidase, lysosomal
   Chondroitin Sulfate D (GlcNac6S-Glca2S), Degradation Product 1 [lysosome] + Water [lysosome] + 6.32164 prot_Q3THQ0 [cytoplasm] + 6.38221 prot_Q3TXR9 [cytoplasm] => N-Acetyl-D-Galactosamine [lysosome] + Chondroitin Sulfate D (GlcNac6S-Glca2S), Degradation Product 2 [lysosome]
   Genes: Hexa and Hexb

53. Beta-N-acetylhexosaminidase, lysosomal
   Chondroitin Sulfate D (GlcNac6S-Glca2S), Degradation Product 1 [lysosome] + Water [lysosome] + 6.32164 prot_Q3THQ0 [cytoplasm] => N-Acetyl-D-Galactosamine [lysosome] + Chondroitin Sulfate D (GlcNac6S-Glca2S), Degradation Product 2 [lysosome]
   Genes: Hexa

54. Beta-N-acetylhexosaminidase, lysosomal
   Chondroitin Sulfate D (GlcNac6S-Glca2S), Degradation Product 1 [lysosome] + Water [lysosome] + 6.38221 prot_Q3TXR9 [cytoplasm] => N-Acetyl-D-Galactosamine [lysosome] + Chondroitin Sulfate D (GlcNac6S-Glca2S), Degradation Product 2 [lysosome]
   Genes: Hexb

55. N-acetylgalactosamine-6-sulfatase, lysosomal
   Chondroitin Sulfate C (GalNac6S-Glca), Degradation Product 3 [lysosome] + Water [lysosome] + 0.00373726 prot_A2A5J8 [cytoplasm] + 0.00697039 prot_O35657 [cytoplasm] + 0.0114302 prot_Q3TAW7 [cytoplasm] + 0.00901535 prot_Q571E4 [cytoplasm] => Chondroitin Sulfate C (GalNac6S-Glca), Degradation Product 4 [lysosome] + Proton [lysosome] + Sulfate [lysosome]
   Genes: Ctsa and Glb1 and Galns and Neu1

56. Beta-N-acetylhexosaminidase, lysosomal
   Chondroitin Sulfate C (GalNac6S-Glca), Degradation Product 4 [lysosome] + Water [lysosome] + 6.32164 prot_Q3THQ0 [cytoplasm] => N-Acetyl-D-Galactosamine [lysosome] + Chondroitin Sulfate C (GalNac6S-Glca), Degradation Product 5 [lysosome]
   Genes: Hexa

57. Beta-N-acetylhexosaminidase, lysosomal
   Chondroitin Sulfate C (GalNac6S-Glca), Degradation Product 4 [lysosome] + Water [lysosome] + 6.32164 prot_Q3THQ0 [cytoplasm] + 6.38221 prot_Q3TXR9 [cytoplasm] => N-Acetyl-D-Galactosamine [lysosome] + Chondroitin Sulfate C (GalNac6S-Glca), Degradation Product 5 [lysosome]
   Genes: Hexa and Hexb

58. Beta-N-acetylhexosaminidase A, lysosomal
   Chondroitin Sulfate C (GalNac6S-Glca), Free Chain [lysosome] + 2 Water [lysosome] + 6.32164 prot_Q3THQ0 [cytoplasm] + 6.38221 prot_Q3TXR9 [cytoplasm] => N-Acetyl-D-Galactosamine [lysosome] + Chondroitin Sulfate C (GalNac6S-Glca), Degradation Product 2 [lysosome] + Proton [lysosome] + Sulfate [lysosome]
   Genes: Hexa and Hexb

59. N-acetylgalactosamine-6-sulfatase, lysosomal
   Chondroitin Sulfate C (GalNac6S-Glca), Free Chain [lysosome] + Water [lysosome] + 0.00373726 prot_A2A5J8 [cytoplasm] + 0.00697039 prot_O35657 [cytoplasm] + 0.0114302 prot_Q3TAW7 [cytoplasm] + 0.00901535 prot_Q571E4 [cytoplasm] => Chondroitin Sulfate C (GalNac6S-Glca), Degradation Product 1 [lysosome] + Proton [lysosome] + Sulfate [lysosome]
   Genes: Ctsa and Glb1 and Galns and Neu1

60. Beta-N-acetylhexosaminidase, lysosomal
   Chondroitin Sulfate C (GalNac6S-Glca), Degradation Product 1 [lysosome] + Water [lysosome] + 6.32164 prot_Q3THQ0 [cytoplasm] => N-Acetyl-D-Galactosamine [lysosome] + Chondroitin Sulfate C (GalNac6S-Glca), Degradation Product 2 [lysosome]
   Genes: Hexa

61. Beta-N-acetylhexosaminidase, lysosomal
   Chondroitin Sulfate C (GalNac6S-Glca), Degradation Product 1 [lysosome] + Water [lysosome] + 6.32164 prot_Q3THQ0 [cytoplasm] + 6.38221 prot_Q3TXR9 [cytoplasm] => N-Acetyl-D-Galactosamine [lysosome] + Chondroitin Sulfate C (GalNac6S-Glca), Degradation Product 2 [lysosome]
   Genes: Hexa and Hexb

62. N-acetylgalactosamine-4-sulfatase, lysosomal
   Chondroitin Sulfate E (GalNac4,6Dis-Glca), Degradation Product 4 [lysosome] + Water [lysosome] + 1.43144 prot_B2RWQ7 [cytoplasm] => Chondroitin Sulfate E (GalNac4,6Dis-Glca), Degradation Product 5 [lysosome] + Proton [lysosome] + Sulfate [lysosome]
   Genes: Arsb

63. Beta-N-acetylhexosaminidase A, lysosomal
   Chondroitin Sulfate E (GalNac4,6Dis-Glca), Free Chain [lysosome] + 3 Water [lysosome] + 6.32164 prot_Q3THQ0 [cytoplasm] + 6.38221 prot_Q3TXR9 [cytoplasm] => N-Acetyl-D-Galactosamine [lysosome] + Chondroitin Sulfate E (GalNac4,6Dis-Glca), Degradation Product 3 [lysosome] + 2 Proton [lysosome] + 2 Sulfate [lysosome]
   Genes: Hexa and Hexb

64. N-acetylgalactosamine-4-sulfatase, lysosomal
   Chondroitin Sulfate E (GalNac4,6Dis-Glca), Free Chain [lysosome] + Water [lysosome] + 1.43144 prot_B2RWQ7 [cytoplasm] => Chondroitin Sulfate E (GalNac4,6Dis-Glca), Degradation Product 1 [lysosome] + Proton [lysosome] + Sulfate [lysosome]
   Genes: Arsb

65. Beta-N-acetylhexosaminidase A, lysosomal
   Chondroitin Sulfate B / Dermatan Sulfate (Idoa2S-GalNac4S), Free Chain [lysosome] + 2 Water [lysosome] + 6.32164 prot_Q3THQ0 [cytoplasm] + 6.38221 prot_Q3TXR9 [cytoplasm] => N-Acetyl-D-Galactosamine [lysosome] + Chondroitin Sulfate B / Dermatan Sulfate (Idoa2S-GalNac4S), Degradation Product 2 [lysosome] + Proton [lysosome] + Sulfate [lysosome]
   Genes: Hexa and Hexb

66. N-acetylgalactosamine-4-sulfatase, lysosomal
   Chondroitin Sulfate B / Dermatan Sulfate (Idoa2S-GalNac4S), Free Chain [lysosome] + Water [lysosome] + 1.43144 prot_B2RWQ7 [cytoplasm] => Chondroitin Sulfate B / Dermatan Sulfate (Idoa2S-GalNac4S), Degradation Product 1 [lysosome] + Proton [lysosome] + Sulfate [lysosome]
   Genes: Arsb

67. Beta-N-acetylhexosaminidase, lysosomal
   Chondroitin Sulfate B / Dermatan Sulfate (Idoa2S-GalNac4S), Degradation Product 1 [lysosome] + Water [lysosome] + 6.32164 prot_Q3THQ0 [cytoplasm] => N-Acetyl-D-Galactosamine [lysosome] + Chondroitin Sulfate B / Dermatan Sulfate (Idoa2S-GalNac4S), Degradation Product 2 [lysosome]
   Genes: Hexa

68. Beta-N-acetylhexosaminidase, lysosomal
   Chondroitin Sulfate B / Dermatan Sulfate (Idoa2S-GalNac4S), Degradation Product 1 [lysosome] + Water [lysosome] + 6.32164 prot_Q3THQ0 [cytoplasm] + 6.38221 prot_Q3TXR9 [cytoplasm] => N-Acetyl-D-Galactosamine [lysosome] + Chondroitin Sulfate B / Dermatan Sulfate (Idoa2S-GalNac4S), Degradation Product 2 [lysosome]
   Genes: Hexa and Hexb

69. N-acetylgalactosamine-4-sulfatase, lysosomal
   Chondroitin Sulfate A (GalNac4S-Glca), Free Chain [lysosome] + Water [lysosome] + 1.43144 prot_B2RWQ7 [cytoplasm] => Chondroitin Sulfate A (GalNac4S-Glca), Degradation Product 1 [lysosome] + Proton [lysosome] + Sulfate [lysosome]
   Genes: Arsb

70. Beta-N-acetylhexosaminidase, lysosomal
   Chondroitin Sulfate A (GalNac4S-Glca), Degradation Product 1 [lysosome] + Water [lysosome] + 6.32164 prot_Q3THQ0 [cytoplasm] + 6.38221 prot_Q3TXR9 [cytoplasm] => N-Acetyl-D-Galactosamine [lysosome] + Chondroitin Sulfate A (GalNac4S-Glca), Degradation Product 2 [lysosome]
   Genes: Hexa and Hexb

71. Beta-N-acetylhexosaminidase, lysosomal
   Chondroitin Sulfate A (GalNac4S-Glca), Degradation Product 1 [lysosome] + Water [lysosome] + 6.32164 prot_Q3THQ0 [cytoplasm] => N-Acetyl-D-Galactosamine [lysosome] + Chondroitin Sulfate A (GalNac4S-Glca), Degradation Product 2 [lysosome]
   Genes: Hexa

72. Beta-N-acetylhexosaminidase, lysosomal
   Chondroitin Sulfate A (GalNac4S-Glca), Degradation Product 1 [lysosome] + Water [lysosome] + 6.38221 prot_Q3TXR9 [cytoplasm] => N-Acetyl-D-Galactosamine [lysosome] + Chondroitin Sulfate A (GalNac4S-Glca), Degradation Product 2 [lysosome]
   Genes: Hexb

73. Beta-N-acetylhexosaminidase, lysosomal
   Chondroitin Sulfate A (GalNac4S-Glca), Degradation Product 4 [lysosome] + Water [lysosome] + 6.32164 prot_Q3THQ0 [cytoplasm] => N-Acetyl-D-Galactosamine [lysosome] + Chondroitin Sulfate A (GalNac4S-Glca), Degradation Product 5 [lysosome]
   Genes: Hexa

74. Beta-N-acetylhexosaminidase, lysosomal
   Chondroitin Sulfate A (GalNac4S-Glca), Degradation Product 4 [lysosome] + Water [lysosome] + 6.38221 prot_Q3TXR9 [cytoplasm] => N-Acetyl-D-Galactosamine [lysosome] + Chondroitin Sulfate A (GalNac4S-Glca), Degradation Product 5 [lysosome]
   Genes: Hexb

75. Chondroitin sulfate B proteoglycan protease, lysosome (endosome)
   Chondroitin Sulfate B / Dermatan Sulfate (Idoa2S-GalNac4S) Proteoglycan [lysosome] + Water [lysosome] + 0.910841 prot_standard [cytoplasm] => Protein-Linked Serine Residue (Glycosaminoglycan Attachment Site) [lysosome] + Chondroitin Sulfate B / Dermatan Sulfate (Idoa2S-GalNac4S), Free Chain [lysosome]

76. Chondroitin sulfate C proteoglycan protease, lysosome (endosome)
   Chondroitin Sulfate C (GalNac6S-Glca) Proteoglycan [lysosome] + Water [lysosome] + 0.910841 prot_standard [cytoplasm] => Protein-Linked Serine Residue (Glycosaminoglycan Attachment Site) [lysosome] + Chondroitin Sulfate C (GalNac6S-Glca), Free Chain [lysosome]

77. Chondroitin sulfate D proteoglycan protease, lysosome (endosome)
   Chondroitin Sulfate D (GlcNac6S-Glca2S) Proteoglycan [lysosome] + Water [lysosome] + 0.910841 prot_standard [cytoplasm] => Protein-Linked Serine Residue (Glycosaminoglycan Attachment Site) [lysosome] + Chondroitin Sulfate D (GlcNac6S-Glca2S), Free Chain [lysosome]

78. Chondroitin sulfate E proteoglycan protease, lysosome (endosome)
   Chondroitin Sulfate E (GalNac4,6Dis-Glca) Proteoglycan [lysosome] + Water [lysosome] + 0.910841 prot_standard [cytoplasm] => Protein-Linked Serine Residue (Glycosaminoglycan Attachment Site) [lysosome] + Chondroitin Sulfate E (GalNac4,6Dis-Glca), Free Chain [lysosome]